Cardiolipin Biosynthesis CL(a-15:0/17:0/i-20:0/a-21:0) (SMP0224599)

Organism: Homo sapiens
Category: Metabolite Pathway / Metabolic

Description
Cardiolipin (CL) is an important component of the inner mitochondrial membrane where it constitutes about 20% of the total lipid composition. It is essential for the optimal function of numerous enzymes that are involved in mitochondrial energy metabolism (Wikipedia). Cardiolipin biosynthesis occurs mainly in the mitochondria, but there also exists an alternative synthesis route for CDP-diacylglycerol that takes place in the endoplasmic reticulum. This second route may supplement this pathway. All membrane-localized enzymes are coloured dark green in the image. First, dihydroxyacetone phosphate (or glycerone phosphate) from glycolysis is used by the cytosolic enzyme glycerol-3-phosphate dehydrogenase [NAD(+)] to synthesize sn-glycerol 3-phosphate. Second, the mitochondrial outer membrane enzyme glycerol-3-phosphate acyltransferase esterifies an acyl-group to the sn-1 position of sn-glycerol 3-phosphate to form 1-acyl-sn-glycerol 3-phosphate (lysophosphatidic acid or LPA). Third, the enzyme 1-acyl-sn-glycerol-3-phosphate acyltransferase converts LPA into phosphatidic acid (PA or 1,2-diacyl-sn-glycerol 3-phosphate) by esterifying an acyl-group to the sn-2 position of the glycerol backbone. PA is then transferred to the inner mitochondrial membrane to continue cardiolipin synthesis. Fourth, magnesium-dependent phosphatidate cytidylyltransferase catalyzes the conversion of PA into CDP-diacylglycerol. Fifth, CDP-diacylglycerol--glycerol-3-phosphate 3-phosphatidyltransferase synthesizes phosphatidylglycerophosphate (PGP). Sixth, phosphatidylglycerophosphatase and protein-tyrosine phosphatase dephosphorylates PGP to form phosphatidylglycerol (PG). Last, cardiolipin synthase catalyzes the synthesis of cardiolipin by transferring a phosphatidyl group from a second CDP-diacylglycerol to PG. It requires a divalent metal cation cofactor.

Proteins
Glycerol-3-phosphate dehydrogenase [NAD(+)], cytoplasmic (GPD1, P21695); 1-Acyl-sn-glycerol-3-phosphate acyltransferase epsilon (AGPAT5, Q9NUQ2); Phosphatidate cytidylyltransferase 2 (CDS2, O95674); CDP-diacylglycerol--glycerol-3-phosphate 3-phosphatidyltransferase, mitochondrial (PGS1, Q32NB8); Phosphatidylglycerophosphatase and protein-tyrosine phosphatase 1 (PTPMT1, Q8WUK0); Cardiolipin synthase (CRLS1, Q9UJA2); Glycerol-3-phosphate acyltransferase

Genes in the diagram
GPAM

Metabolites
Anteisopentadecanoyl-CoA; CDP-DG(i-20:0/a-21:0); Coenzyme A; Cytidine monophosphate; Cytidine triphosphate; Dihydroxyacetone phosphate; Glycerol 3-phosphate; Heptadecanoyl-CoA; Hydrogen Ion; NAD; NADH; PG(16:0/16:0); Phosphate; Pyrophosphate; Water

Reactions among these elements
1. Dihydroxyacetone phosphate + NADH => Glycerol 3-phosphate + NAD; catalysed by Glycerol-3-phosphate dehydrogenase [NAD(+)], cytoplasmic (GPD1)

References
PMID 16678169, PMID 21173190, PMID 22409430, PMID 18238778, PMID 16460752, PMID 24549054, PMID 7772607, PMID 14702039, PMID 17974005